# O-Antigen nucleotide sugar biosynthesis - Streptococcus suis BM407 (serotype 2)
KEGG pathway ssb00541
Organism: Streptococcus suis BM407 (serotype 2) (Prokaryotes > Bacteria > Bacilli > Streptococcus)
The steps and any description are KEGG's general ones. This genome's genes are matched to them by orthology.
Class: Metabolism > Glycan biosynthesis and metabolism

The O-antigen is a repetitive glycan polymer with a repeat unit of two to six sugar residues, and comprises the outermost and immunogenic domain of the lipopolysaccharide (map00540). Most of the sugar residues are derived from nucleotide sugars and the genes for their biosynthesis seem to be well conserved among Gram-negative bacterial species. They include UDP-sugars synthesized from Glc-1P via UDP-Glc or from GlcNAc-1P via UDP-GlcNAc, GDP-sugars synthesized from Fru-6P via GDP-Man, and dTDP-sugars and CDP-sugars synthesized from Glc-1P via dTDP-Glc and CDP-Glc, respectively. CMP-sugars are also synthesized from UDP-GlcNAc. The O-antigen nucleotide sugar biosynthesis genes often form gene clusters with glycosyltransferase genes and other processing genes such as for translocation and polymerization.

dTDP-L-Rha biosynthesis, Glc-1P => dTDP-L-Rha (module M00793, complete in this genome)
(1) D-Glucose 1-phosphate => dTDP-glucose. dTTP + D-Glucose 1-phosphate <=> Diphosphate + dTDP-glucose (R02328, EC 2.7.7.24). Catalysed by glucose-1-phosphate thymidylyltransferase: rmlA (SSUBM407_0656).
(2) dTDP-glucose => dTDP-4-oxo-6-deoxy-D-glucose. dTDP-glucose <=> dTDP-4-oxo-6-deoxy-D-glucose + H2O (R06513, EC 4.2.1.46). Catalysed by dTDP-glucose 4,6-dehydratase: rmlB (SSUBM407_0659).
(3) dTDP-4-oxo-6-deoxy-D-glucose <=> dTDP-4-dehydro-beta-L-rhamnose (R06514, EC 5.1.3.13). Catalysed by dTDP-4-dehydrorhamnose 3,5-epimerase: rmlC (SSUBM407_0657).
(4) dTDP-4-dehydro-beta-L-rhamnose => dTDP-L-rhamnose. dTDP-L-rhamnose + NADP+ <=> dTDP-4-dehydro-beta-L-rhamnose + NADPH + H+ (R02777, EC 1.1.1.133). Catalysed by dTDP-4-dehydrorhamnose reductase: rmlD (SSUBM407_0660).

CMP-Neu5Ac biosynthesis, bacteria, UDP-GlcNAc => CMP-Neu5Ac (module M00922, complete in this genome)
(1) UDP-N-acetyl-alpha-D-glucosamine => N-Acetyl-D-mannosamine. UDP-N-acetyl-alpha-D-glucosamine + H2O <=> N-Acetyl-D-mannosamine + UDP (R00414, EC 3.2.1.183). Catalysed by UDP-N-acetylglucosamine 2-epimerase (hydrolysing): neuC (SSUBM407_1279).
(2) N-Acetyl-D-mannosamine => N-Acetylneuraminate. N-Acetylneuraminate + Orthophosphate <=> N-Acetyl-D-mannosamine + Phosphoenolpyruvate + H2O (R01804, EC 2.5.1.56). Catalysed by N-acetylneuraminate synthase: neuB (SSUBM407_1280).
(3) N-Acetylneuraminate <=> CMP-N-acetylneuraminate. CTP + N-Acetylneuraminate <=> Diphosphate + CMP-N-acetylneuraminate (R01117, EC 2.7.7.43). Catalysed by N-acylneuraminate cytidylyltransferase: neuA (SSUBM407_1277).

Further reactions
* N-Acetyl-D-mannosamine 6-phosphate <=> N-Acetylneuraminate 9-phosphate. N-Acetylneuraminate 9-phosphate + Orthophosphate <=> N-Acetyl-D-mannosamine 6-phosphate + Phosphoenolpyruvate + H2O (R04435, EC 2.5.1.56). Catalysed by N-acetylneuraminate synthase: neuB.
* N-Glycoloyl-neuraminate <=> CMP-N-glycoloylneuraminate. CTP + N-Glycoloyl-neuraminate <=> Diphosphate + CMP-N-glycoloylneuraminate (R04215, EC 2.7.7.43). Catalysed by N-acylneuraminate cytidylyltransferase: neuA.
* D-Glucose 1-phosphate <=> UDP-glucose. UTP + D-Glucose 1-phosphate <=> Diphosphate + UDP-glucose (R00289, EC 2.7.7.9). Catalysed by UTP--glucose-1-phosphate uridylyltransferase: hasC (SSUBM407_1898).
* N-Acetyl-alpha-D-glucosamine 1-phosphate => UDP-N-acetyl-alpha-D-glucosamine. UTP + N-Acetyl-alpha-D-glucosamine 1-phosphate <=> Diphosphate + UDP-N-acetyl-alpha-D-glucosamine (R00416, EC 2.7.7.23). Catalysed by bifunctional UDP-N-acetylglucosamine pyrophosphorylase / glucosamine-1-phosphate N-acetyltransferase: gcaD (SSUBM407_1474).

Other genes on the map
* galE (SSUBM407_1334): UDP-glucose 4-epimerase [K01784; EC 5.1.3.2]
* glf (SSUBM407_1258): UDP-galactopyranose mutase [K01854; EC 5.4.99.9]
* pmi (SSUBM407_1497): mannose-6-phosphate isomerase [K01809; EC 5.3.1.8]

Compounds on the reference map, across all species
UDP-glucose; UDP-N-acetyl-alpha-D-glucosamine; UDP-alpha-D-galactose; D-Fructose 6-phosphate; GDP-mannose; D-Glucose 1-phosphate; CMP-N-acetylneuraminate; UDP-glucuronate; UDP-N-acetyl-D-galactosamine; N-Acetylneuraminate; D-Mannose 6-phosphate; GDP-L-fucose; CDP-glucose; UDP-D-galacturonate; D-Mannose 1-phosphate; N-Acetyl-D-mannosamine; dTDP-4-dehydro-beta-L-rhamnose; dTDP-glucose; UDP-N-acetyl-D-mannosamine; CDP-4-dehydro-6-deoxy-D-glucose; GDP-4-dehydro-6-deoxy-D-mannose; CDP-abequose; UDP-L-iduronate; GDP-6-deoxy-D-talose; GDP-6-deoxy-D-mannose; dTDP-6-deoxy-beta-L-talose; dTDP-L-rhamnose; CDP-3,6-dideoxy-D-glucose; CDP-3,6-dideoxy-D-mannose; UDP-alpha-D-galactofuranose; dTDP-4-amino-4,6-dideoxy-D-glucose; CDP-4-dehydro-3,6-dideoxy-D-glucose; dTDP-4-amino-4,6-dideoxy-D-galactose; N-Acetyl-alpha-D-glucosamine 1-phosphate; UDP-N-acetyl-2-amino-2-deoxy-D-glucuronate; UDP-2-acetamido-4-dehydro-2,6-dideoxyglucose; UDP-2-acetamido-4-amino-2,4,6-trideoxy-alpha-D-glucose; dTDP-4-acetamido-4,6-dideoxy-D-glucose; UDP-N-acetyl-D-mannosaminouronate; dTDP-D-fucose; dTDP-4-oxo-6-deoxy-D-glucose; dTDP-3-oxo-6-deoxy-D-glucose; dTDP-3-amino-3,6-dideoxy-D-glucose; UDP-N-acetyl-D-galactosaminuronic acid; CDP-4-dehydro-3,6-dideoxy-D-glucose epimer; CDP-ascarylose; UDP-2,3-diacetamido-2,3-dideoxy-alpha-D-glucuronate; UDP-2,3-diacetamido-2,3-dideoxy-alpha-D-mannuronate; UDP-2-acetamido-2,6-dideoxy-beta-L-arabino-hexos-4-ulose; dTDP-3-amino-3,6-dideoxy-alpha-D-galactopyranose; dTDP-3-dehydro-6-deoxy-alpha-D-galactopyranose; UDP-4-amino-4,6-dideoxy-N-acetyl-beta-L-altrosamine; UDP-2,4-bis(acetamido)-2,4,6-trideoxy-beta-L-altropyranose; 2,4-Bis(acetamido)-2,4,6-trideoxy-beta-L-altropyranose; Pseudaminic acid; CMP-pseudaminic acid; dTDP-3-acetamido-3,6-dideoxy-alpha-D-galactopyranose; UDP-2-acetamido-3-amino-2,3-dideoxy-alpha-D-glucuronate; UDP-2-acetamido-2-deoxy-alpha-D-ribo-hex-3-uluronate; dTDP-4-acetamido-4,6-dideoxy-alpha-D-galactose; GDP-4-dehydro-3,6-dideoxy-alpha-D-mannose; GDP-beta-L-colitose; GDP-4-amino-4,6-dideoxy-alpha-D-mannose; GDP-4-acetamido-4,6-dideoxy-alpha-D-mannose; dTDP-alpha-D-fucofuranose; UDP-2-acetamido-2,6-dideoxy-beta-L-talose; UDP-2-acetamido-2,6-dideoxy-beta-L-lyxo-4-hexulose; UDP-N-acetyl-beta-L-fucosamine; UDP-2-acetamido-2-deoxy-alpha-D-galacturonamide; UDP-2,3-dideoxy-2-acetamido-3-acetamidino-alpha-D-mannuronic acid; UDP-2-acetamido-4-(D-alanylamino)-2,4,6-trideoxy-alpha-D-glucopyranose; UDP-2-acetamido-4-(D-alanylamino)-2,4,6-trideoxy-alpha-D-mannopyranose; 2-Acetamido-4-(D-alanylamino)-2,4,6-trideoxy-D-mannopyranose; 5-N-Acetyl-7-N-(D-alanyl)-legionaminic acid; CMP-5-N-acetyl-7-N-(D-alanyl)-legionaminic acid; UDP-2,4-diacetamido-2,4,6-trideoxy-beta-L-idose; UDP-2,4-diacetamido-2,4,6-trideoxy-beta-L-gulose; 2,4-Diacetamido-2,4,6-trideoxy-beta-L-gulose; 5,7-Diacetamido-3,5,7,9-tetradeoxy-L-glycero-D-galacto-non-2-ulosonic acid; CMP-5,7-diacetamido-3,5,7,9-tetradeoxy-L-glycero-D-galacto-non-2-ulosonic acid; dTDP-3-acetamido-3,6-dideoxy-alpha-D-glucose; UDP-2-acetamido-2,6-dideoxy-beta-L-mannose; UDP-2-acetamido-2,6-dideoxy-beta-L-glucose; UDP-2-acetamido-2,6-dideoxy-alpha-D-galactose; UDP-2-acetamido-2,6-dideoxy-alpha-D-glucose; UDP-2,6-dideoxy-2-acetamidino-beta-L-galactose; UDP-4-amino-4,6-dideoxy-N-acetyl-beta-L-idosamine; GDP-N-formyl-alpha-D-perosamine; UDP-2-acetamido-4-amino-2,4,6-trideoxy-D-galactose; UDP-2-acetamido-2-deoxy-L-altruronic acid

Modules complete in this genome
* dTDP-L-Rha biosynthesis, Glc-1P => dTDP-L-Rha (M00793)
* CMP-Neu5Ac biosynthesis, bacteria, UDP-GlcNAc => CMP-Neu5Ac (M00922)

Related pathways
* Amino sugar and nucleotide sugar metabolism
